Cardiolipin Biosynthesis CL(i-13:0/i-13:0/14:0/a-17:0) (SMP0495987)

Organism: Mus musculus
Category: Metabolite Pathway / Metabolic

Summary:
Cardiolipin (CL) is an important component of the inner mitochondrial membrane where it constitutes about 20% of the total lipid composition. It is essential for the optimal function of numerous enzymes that are involved in mitochondrial energy metabolism (Wikipedia). Cardiolipin biosynthesis occurs mainly in the mitochondria, but there also exists an alternative synthesis route for CDP-diacylglycerol that takes place in the endoplasmic reticulum. This second route may supplement this pathway. All membrane-localized enzymes are coloured dark green in the image. First, dihydroxyacetone phosphate (or glycerone phosphate) from glycolysis is used by the cytosolic enzyme glycerol-3-phosphate dehydrogenase [NAD(+)] to synthesize sn-glycerol 3-phosphate. Second, the mitochondrial outer membrane enzyme glycerol-3-phosphate acyltransferase esterifies an acyl-group to the sn-1 position of sn-glycerol 3-phosphate to form 1-acyl-sn-glycerol 3-phosphate (lysophosphatidic acid or LPA). Third, the enzyme 1-acyl-sn-glycerol-3-phosphate acyltransferase converts LPA into phosphatidic acid (PA or 1,2-diacyl-sn-glycerol 3-phosphate) by esterifying an acyl-group to the sn-2 position of the glycerol backbone. PA is then transferred to the inner mitochondrial membrane to continue cardiolipin synthesis. Fourth, magnesium-dependent phosphatidate cytidylyltransferase catalyzes the conversion of PA into CDP-diacylglycerol. Fifth, CDP-diacylglycerol--glycerol-3-phosphate 3-phosphatidyltransferase synthesizes phosphatidylglycerophosphate (PGP). Sixth, phosphatidylglycerophosphatase and protein-tyrosine phosphatase dephosphorylates PGP to form phosphatidylglycerol (PG). Last, cardiolipin synthase catalyzes the synthesis of cardiolipin by transferring a phosphatidyl group from a second CDP-diacylglycerol to PG. It requires a divalent metal cation cofactor.

Reactions among these elements:
1. Dihydroxyacetone phosphate + NADH => Glycerol 3-phosphate + NAD; catalysed by Glycerol-3-phosphate dehydrogenase [NAD(+)], cytoplasmic (Gpd1)
2. Isotridecanoyl-CoA + Glycerol 3-phosphate => Coenzyme A + LysoPA(i-13:0/0:0); catalysed by Glycerol-3-phosphate acyltransferase
3. LysoPA(i-13:0/0:0) + Isotridecanoyl-CoA => PA(i-13:0/i-13:0) + Coenzyme A; catalysed by 1-Acyl-sn-glycerol-3-phosphate acyltransferase epsilon
4. Cytidine triphosphate + PA(i-13:0/i-13:0) => Pyrophosphate + CDP-DG(i-13:0/i-13:0); catalysed by Phosphatidate cytidylyltransferase 2
5. CDP-DG(i-13:0/i-13:0) + Glycerol 3-phosphate => PGP(i-13:0/i-13:0) + Cytidine monophosphate; catalysed by CDP-diacylglycerol--glycerol-3-phosphate 3-phosphatidyltransferase, mitochondrial

Proteins:
Glycerol-3-phosphate dehydrogenase [NAD(+)], cytoplasmic (Gpd1, P13707); Glycerol-3-phosphate dehydrogenase [NAD(+)], cytoplasmic (Gpd1, Q5DTS5); 1-Acyl-sn-glycerol-3-phosphate acyltransferase epsilon (Agpat5, Q9D1E8); 1-acyl-sn-glycerol-3-phosphate acyltransferase epsilon (Agpat5, Q8CGN6); Phosphatidate cytidylyltransferase 2 (Cds2, Q99L43); Phosphatidate cytidylyltransferase 2 (Cds2, Q6NSU1); CDP-diacylglycerol--glycerol-3-phosphate 3-phosphatidyltransferase, mitochondrial (Pgs1, Q8BHF7); CDP-diacylglycerol--glycerol-3-phosphate 3-phosphatidyltransferase, mitochondrial (Pgs1, Q8R4R7); Phosphatidylglycerophosphatase and protein-tyrosine phosphatase 1 (Ptpmt1, Q66GT5); Phosphatidylglycerophosphatase and protein-tyrosine phosphatase 1 (Ptpmt1, Q9D622); Glycerol-3-phosphate acyltransferase; Cardiolipin synthase

Genes in the diagram:
Gpam, Crls1

Metabolites:
CDP-DG(i-13:0/i-13:0); Coenzyme A; Cytidine monophosphate; Cytidine triphosphate; Dihydroxyacetone phosphate; Glycerol 3-phosphate; Hydrogen Ion; Isotridecanoyl-CoA; LysoPA(i-13:0/0:0); NAD; NADH; PA(i-13:0/i-13:0); PG(16:0/16:0); PGP(i-13:0/i-13:0); Phosphate; Pyrophosphate; Water

References:
PMID 3027100, PMID 3755721, PMID 3015943, PMID 1721057, PMID 16682971, PMID 16141072